Valine, leucine, and isoleucine metabolism in Escherichia coli DH1
Subsystem of AGORA2 Escherichia coli DH1, a genome-scale metabolic model of Escherichia coli DH1, version 2.01. It holds 31 reactions and 37 genes.

1. acyl-CoA dehydrogenase (Isobutiryl-CoA), EC 1.3.8.1
   2 isobutyryl-CoA(4-) + O2 → 2 2-Methylprop-2-enoyl-CoA + 2 H2O  (cytosol)
   Genes: ECDH1ME8569_RS01130
   MetaNetX MNXR428

2. (2S)-alpha-Leucine 2,3-aminomutase
   L-leucine ⇌ (3R)-beta-Leucine  (cytosol)
   Genes: ECDH1ME8569_RS11700

3. dihydroxy-acid dehydratase (2,3-dihydroxy-3-methylbutanoate), EC 4.2.1.9
   (R)-2,3-Dihydroxy-3-methylbutanoate → 3-methyl-2-oxobutanoate + H2O  (cytosol)
   Genes: 536056.3.3530.peg or 536056.3.4473.peg
   MetaNetX MNXR68691

4. 3-methyl-2-oxobutanoate synthase, EC 2.3.3.13, 4.1.3.12
   3-Carboxy-3-hydroxy-4-methylpentanoate + CoA + H+ ⇌ 3-methyl-2-oxobutanoate + Acetyl-CoA + H2O  (cytosol)
   Genes: 536056.3.3726.peg
   MetaNetX MNXR3135

5. Valine Transaminase, EC 2.6.1.42, 2.6.1.6
   2-Oxoglutarate + L-valine ⇌ 3-methyl-2-oxobutanoate + L-glutamate  (cytosol)
   Genes: 536056.3.4474_18.peg
   KEGG R01214; MetaNetX MNXR96230

6. Valine-pyruvate aminotransferase, reversible, EC 2.6.1.66
   Pyruvate + L-valine ⇌ 3-methyl-2-oxobutanoate + L-alanine  (cytosol)
   Genes: 536056.3.140.peg
   MetaNetX MNXR5342

7. Isoleucine Transaminase, EC 2.6.1.42
   2-Oxoglutarate + L-isoleucine ⇌ 3-methyl-2-oxopentanoate + L-glutamate  (cytosol)
   Genes: 536056.3.4474_18.peg
   Rhea 24804; KEGG R02199; MetaNetX MNXR96228

8. 2-oxoisovalerate dehydrogenase (acylating; 3-methyl-2-oxopentanoate), EC 1.2.1.25
   3-methyl-2-oxopentanoate + CoA + NAD+ → 2-methylbutanoyl-CoA(4-) + CO2 + NADH  (cytosol)
   MetaNetX MNXR79602

9. (S)-2-methylbutanoyl-CoA:oxygen 2,3-oxidoreductase, EC 1.3.8.1
   2 2-methylbutanoyl-CoA(4-) + O2 → 2 2-methylcrotonoyl-CoA(4-) + 2 H2O  (cytosol)
   Genes: ECDH1ME8569_RS01130
   MetaNetX MNXR79601

10. Leucine Transaminase, EC 2.6.1.42, 2.6.1.6, 2.6.1.67
   2-Oxoglutarate + L-leucine ⇌ 4-methyl-2-oxopentanoate + L-glutamate  (cytosol)
   Genes: 536056.3.4474_18.peg
   Rhea 18324; KEGG R01090; MetaNetX MNXR96229

11. 2-oxoisovalerate dehydrogenase (acylating; 4-methyl-2-oxopentaoate), EC 1.2.1.25
   4-methyl-2-oxopentanoate + CoA + NAD+ ⇌ CO2 + Isovaleryl-CoA + NADH  (cytosol)
   MetaNetX MNXR3955

12. 3 hydroxyisobutyrate dehydrogenase, EC 1.1.1.31
   3-hydroxy-2-methylpropanoate + NAD+ → 2-methyl-3-oxopropanoate + H+ + NADH  (cytosol)
   Genes: ECDH1ME8569_RS19785 or ECDH1ME8569_RS12080
   MetaNetX MNXR2960

13. (2R,3S)-3-methylmalate:NAD+ oxidoreductase
   D-erythro-3-Methylmalate + NAD+ → 2-Oxobutanoate + CO2 + NADH  (cytosol)
   Genes: 536056.3.3727.peg

14. (S)-2-Aceto-2-hydroxybutanoate pyruvate-lyase (carboxylating), EC 2.2.1.6
   2-Oxobutanoate + Hydroxy ethyl Thiamin diphosphate ⇌ (S)-2-Aceto-2-hydroxybutanoate + Thiamine diphosphate  (cytosol)
   Genes: 536056.3.34_6.peg or 536056.3.35_7.peg or 536056.3.3722_7.peg or 536056.3.3723_6.peg or 536056.3.4475_7.peg or 536056.3.4476_6.peg or 536056.3.4477_6.peg
   MetaNetX MNXR79679

15. (S)-2-Aceto-2-hydroxybutanoate isomerase, EC 1.1.1.86, 5.4.99.3
   (S)-2-Aceto-2-hydroxybutanoate ⇌ (R)-3-Hydroxy-3-methyl-2-oxopentanoate  (cytosol)
   Genes: (WP_000024939.1 or ECDH1ME8569_RS19430) or (ECDH1ME8569_RS19430 or WP_000024939.1)
   MetaNetX MNXR76597

16. (R)-2,3-Dihydroxy-3-methylpentanoate:NADP+ oxidoreductase, EC 1.1.1.86
   (R)-2,3-Dihydroxy-3-methylpentanoate + NADP+ ⇌ (R)-3-Hydroxy-3-methyl-2-oxopentanoate + H+ + NADPH  (cytosol)
   Genes: (WP_000024939.1 or ECDH1ME8569_RS19430) or (WP_000024939.1 or ECDH1ME8569_RS19430)
   MetaNetX MNXR83171

17. ketol-acid reductoisomerase (2-Acetolactate), EC 1.1.1.86
   (S)-2-Aceto-2-hydroxybutanoate + H+ + NADPH ⇌ (R)-2,3-Dihydroxy-3-methylpentanoate + NADP+  (cytosol)
   Genes: 536056.3.4470.peg

18. Dihydroxy-acid dehydratase (2,3-dihydroxy-3-methylpentanoate), EC 4.2.1.9
   (R)-2,3-Dihydroxy-3-methylpentanoate → 3-methyl-2-oxopentanoate + H2O  (cytosol)
   Genes: 536056.3.3530.peg or 536056.3.4473.peg
   MetaNetX MNXR79704

19. pyruvatethiamin diphosphate acetaldehydetransferase, EC 2.2.1.6
   H+ + Pyruvate + Thiamine diphosphate → CO2 + Hydroxy ethyl Thiamin diphosphate  (cytosol)
   Genes: ((ECDH1ME8569_RS00395 or ECDH1ME8569_RS18890) and (ECDH1ME8569_RS19405 or ECDH1ME8569_RS00400 or ECDH1ME8569_RS18885 or WP_001300383.1)) or (ECDH1ME8569_RS00580 or WP_000003820.1)
   MetaNetX MNXR73600

20. 2-Acetolactate pyruvate-lyase (carboxylating), EC 2.2.1.6
   (S)-2-Acetolactate + Thiamine diphosphate ⇌ Hydroxy ethyl Thiamin diphosphate + Pyruvate  (cytosol)
   Genes: 536056.3.34_6.peg or 536056.3.35_7.peg or 536056.3.3722_7.peg or 536056.3.3723_6.peg or 536056.3.4475_7.peg or 536056.3.4476_6.peg or 536056.3.4477_6.peg
   MetaNetX MNXR70454

21. Lipoamide synthase, EC 1.2.4.1
   S-Acetyldihydrolipoamide + Thiamine diphosphate → Hydroxy ethyl Thiamin diphosphate + lipoamide  (cytosol)
   Genes: WP_000003820.1 or ECDH1ME8569_RS00580
   MetaNetX MNXR79609

22. 3-isopropylmalate dehydrogenase (EC 1.1.1.85)
   3-Carboxy-2-hydroxy-4-methylpentanoate + NAD+ ⇌ 3-Carboxy-4-methyl-2-oxopentanoate + H+ + NADH  (cytosol)
   Genes: 536056.3.3727.peg
   MetaNetX MNXR3132

23. 2-Oxo-4-methyl-3-carboxypentanoate decarboxylation, EC 1.1.1.85
   3-Carboxy-4-methyl-2-oxopentanoate + H+ → 4-methyl-2-oxopentanoate + CO2  (cytosol)
   MetaNetX MNXR3962

24. 3-isopropylmalate dehydratase, EC 4.2.1.33
   3-Carboxy-2-hydroxy-4-methylpentanoate ⇌ 2-Isopropylmaleate + H2O  (cytosol)
   Genes: 536056.3.3728_15.peg or 536056.3.3729_16.peg
   MetaNetX MNXR3134

25. 2-isopropylmalate hydratase, EC 4.2.1.33
   2-Isopropylmaleate + H2O ⇌ 3-Carboxy-3-hydroxy-4-methylpentanoate  (cytosol)
   Genes: 536056.3.3728_15.peg or 536056.3.3729_16.peg
   MetaNetX MNXR3133

26. ketol-acid reductoisomerase (2,3-dihydroxy-3-methylbutanoate), EC 1.1.1.86
   (R)-2,3-Dihydroxy-3-methylbutanoate + NADP+ ⇌ (S)-2-Acetolactate + H+ + NADPH  (cytosol)
   Genes: 536056.3.4470.peg
   MetaNetX MNXR69294

27. (S)-2-Acetolactate isomerase, EC 5.4.99.3, 1.1.1.86
   (S)-2-Acetolactate ⇌ 2-Oxo-3-hydroxyisovalerate  (cytosol)
   Genes: 536056.3.4470.peg
   MetaNetX MNXR74397

28. ketol-acid reductoisomerase (2,3-dihydroxy-3-methylbutanoate), EC 1.1.1.86
   (R)-2,3-Dihydroxy-3-methylbutanoate + NADP+ ⇌ 2-Oxo-3-hydroxyisovalerate + H+ + NADPH  (cytosol)
   Genes: 536056.3.4470.peg
   MetaNetX MNXR74267

29. 2-Methylacetyl-CoA thiolase, EC 2.3.1.16
   2-methylacetoacetyl-CoA(4-) + CoA → Acetyl-CoA + Propanoyl-CoA  (cytosol)
   Genes: ECDH1ME8569_RS12085 or ECDH1ME8569_RS11480 or ECDH1ME8569_RS19780 or WP_000531952.1 or WP_000438725.1
   MetaNetX MNXR342

30. Methylmalonyl Coenzyme A Decarboxylase, EC 4.1.1.9
   H+ + (S)-methylmalonyl-CoA(5-) → CO2 + Propanoyl-CoA  (cytosol)
   Genes: WP_000122080.1 or ECDH1ME8569_RS14995
   MetaNetX MNXR74464

31. (2R,3S)-2-methylmalyl-CoA hydro-lyase (2-methylfumaryl-CoA-forming)
   L-erythro-3-Methylmalyl-CoA ⇌ H2O + H+ + Mesaconyl-CoA  (cytosol)
   Genes: ECDH1ME8569_RS12080 or ECDH1ME8569_RS19785

Genes: WP_000024939.1, ECDH1ME8569_RS19430, 536056.3.3726.peg, 536056.3.34_6.peg, 536056.3.35_7.peg, 536056.3.3722_7.peg, 536056.3.3723_6.peg, 536056.3.4475_7.peg, 536056.3.4476_6.peg, 536056.3.4477_6.peg, ECDH1ME8569_RS00395, ECDH1ME8569_RS18890, ECDH1ME8569_RS19405, ECDH1ME8569_RS00400, ECDH1ME8569_RS18885, WP_001300383.1, ECDH1ME8569_RS00580, WP_000003820.1, ECDH1ME8569_RS01130, 536056.3.4470.peg, ECDH1ME8569_RS11700, 536056.3.3530.peg, 536056.3.4473.peg, ECDH1ME8569_RS19785, ECDH1ME8569_RS12080, 536056.3.4474_18.peg, 536056.3.3727.peg, 536056.3.3728_15.peg, 536056.3.3729_16.peg, ECDH1ME8569_RS12085, ECDH1ME8569_RS11480, ECDH1ME8569_RS19780, WP_000531952.1, WP_000438725.1, WP_000122080.1, ECDH1ME8569_RS14995, 536056.3.140.peg